Phenylobacterium-zucineum (paromita98/RECONSTRUCTION-OF-GENOME-SCALE-METABOLIC-MODEL): sucrose degradation III (sucrose invertase)
Organism: Phenylobacterium zucineum
11 reactions and 4 genes.

- H2O + Sucrose -> D-Glucose + D-Fructose in the cytosol. sucrose glucohydrolase (EC 3.2.1.20), encoded by NC_011144_1_3567905_3569395.
- D-Glucose + ATP -> H+ + ADP + D-glucose-6-phosphate in the cytosol. ATP:D-glucose 6-phosphotransferase (EC 2.7.1.1, 2.7.1.2), encoded by NC_011144_1_3685032_3684079.
- D-glucose-6-phosphate <-> D-fructose-6-phosphate in the cytosol. D-glucose-6-phosphate aldose-ketose-isomerase (EC 5.3.1.9), encoded by NC_011144_1_327103_328590.
- beta-D-Glucose 6-phosphate <-> D-fructose-6-phosphate in the cytosol. beta-D-Glucose 6-phosphate ketol-isomerase (EC 5.3.1.9), encoded by NC_011144_1_327103_328590.
- D-glucose-6-phosphate <-> beta-D-Glucose 6-phosphate in the cytosol. alpha-D-Glucose 6-phosphate ketol-isomerase (EC 5.3.1.9), encoded by NC_011144_1_327103_328590.
- ATP + D-Fructose -> H+ + ADP + D-fructose-6-phosphate in the cytosol. ATP:D-fructose 6-phosphotransferase (EC 2.7.1.4), encoded by NC_011144_1_1485129_1484275.
- ATP + D-Fructose -> H+ + ADP + 6-O-phosphonato-beta-D-fructofuranose in the cytosol. ATP:D-fructose 6-phosphotransferase (EC 2.7.1.4), encoded by NC_011144_1_1485129_1484275.
- 6-O-phosphonato-alpha-D-glucopyranose <-> 6-O-phosphonato-beta-D-fructofuranose in the cytosol. alpha-D-Glucose 6-phosphate ketol-isomerase (EC 5.3.1.9), encoded by NC_011144_1_327103_328590.
- beta-D-Glucose + ATP -> H+ + ADP + beta-D-Glucose 6-phosphate in the cytosol. ATP:beta-D-glucose 6-phosphotransferase (EC 2.7.1.1, 2.7.1.2), encoded by NC_011144_1_3685032_3684079.
- ATP + ALPHA-D-GLUCOSE -> H+ + ADP + 6-O-phosphonato-alpha-D-glucopyranose in the cytosol. ATP:alpha-D-glucose 6-phosphotransferase (EC 2.7.1.1, 2.7.1.2), encoded by NC_011144_1_3685032_3684079.
- ATP + FRUCTOSE -> H+ + ADP + 6-O-phosphonato-beta-D-fructofuranose in the cytosol. ATP:D-fructose 6-phosphotransferase (EC 2.7.1.4), encoded by NC_011144_1_1485129_1484275.